One subsystem of AGORA2 Staphylococcus aureus M1076, a genome-scale metabolic model of Staphylococcus aureus M1076, version 2.01: 9 reactions and 6 genes.

1. 6-phospho-beta-galactosidase, EC 3.2.1.85
   H2O + Lactose 6-phosphate <-> 6-Phospho-D-galactose + D-glucose  (cytosol)

2. 6-phospho-beta-galactosidase, EC 3.2.1.85
   H2O + Lactose 6-phosphate <-> 6-Phospho-D-galactose + beta D-glucose  (cytosol)
   Genes: U5I_RS12880
   MetaNetX MNXR59466

3. galactose-6-phosphate isomerase, EC 5.3.1.26
   6-Phospho-D-galactose <-> D-Tagatose 6-phosphate  (cytosol)
   MetaNetX MNXR55526

4. Galactitol-1-phosphate dehydrogenase, EC 1.1.1.251
   Galactitol 1-phosphate + NAD+ <-> H+ + NADH + D-Tagatose 6-phosphate  (cytosol)
   Genes: U5I_RS16600
   MetaNetX MNXR2713

5. Galactokinase, EC 2.7.1.6
   ATP + D-Galactose -> ADP + D-galactopyranose 1-phosphate + H+  (cytosol)
   MetaNetX MNXR32659

6. UDPglucose-Hexose-1-Phosphate Uridylyltransferase, EC 2.7.7.12
   D-galactopyranose 1-phosphate + UDPglucose <-> D-Glucose 1-phosphate + UDP-D-galactose(2-)  (cytosol)
   KEGG R00955; MetaNetX MNXR105090

7. UTP-Glucose-1-Phosphate Uridylyltransferase, EC 2.7.7.9
   D-Glucose 1-phosphate + H+ + UTP <-> Diphosphate + UDPglucose  (cytosol)
   Genes: U5I_RS14375
   MetaNetX MNXR69105

8. UDPglucose 4-Epimerase, EC 5.1.3.2
   UDPglucose <-> UDP-D-galactose(2-)  (cytosol)
   Genes: U5I_RS16180 or U5I_RS16005
   KEGG R00291; MetaNetX MNXR105057

9. Tagatose-bisphosphate aldolase, EC 4.1.2.40
   D-Tagatose 1,6-biphosphate <-> Dihydroxyacetone phosphate + Glyceraldehyde 3-phosphate  (cytosol)
   Genes: U5I_RS12895
   MetaNetX MNXR51075

Genes: U5I_RS12880, U5I_RS14375, U5I_RS16600, U5I_RS12895, U5I_RS16180, U5I_RS16005

Subsystem: Galactose metabolism